1352.8996 (emmamglass/PATHGENN): beta-Alanine metabolism
Organism: Enterococcus faecium
7 reactions and 7 genes.
The model file names no subsystems; reactions are grouped by the subsystem or pathway that their identifiers have in BiGG, VMH, KEGG or MetaCyc, so a group may be only a fragment of its pathway.
The model names genes by KEGG entries, such as sme:SMa0151. These are probably homologs, not this organism's own genes.

1. Malonyl-CoA Decarboxylase (rxn32740_c), EC 4.1.1.9
   Malonyl-CoA + H+ → CO2 + Acetyl-CoA  (cytosol)
   Genes: sme:SMa0151

2. 3-Oxopropanoate:NAD+ oxidoreductase (decarboxylating, (rxn23817_c), EC 1.2.1.18, 1.2.1.27
   3-Oxopropanoate + NAD + CoA ⇌ NADH + CO2 + Acetyl-CoA  (cytosol)
   Genes: efau:EFAU085_02857

3. 3-Oxopropanoate:NADP+ oxidoreductase (decarboxylating, (rxn37807_c), EC 1.2.1.18
   NADP + CoA + 3-Oxopropanoate ⇌ NADPH + CO2 + Acetyl-CoA  (cytosol)
   Genes: efau:EFAU085_02857

4. L-Aspartate 1-Carboxy-Lyase (Beta-Alanine-Forming) (rxn00346_c), EC 4.1.1.11, 4.1.1.15
   L-Aspartate + H+ → beta-Alanine + CO2  (cytosol)
   Genes: mme:Marme_2120 or efu:HMPREF0351_12940 or vni:VIBNI_A2557

5. Pantoate:Beta-Alanine Ligase (Amp-Forming) (rxn35352_c), EC 6.3.2.1
   Pantoate + ATP + beta-Alanine → PAN + PPi + AMP + 2 H+  (cytosol)
   Genes: efl:EF62_2224

6. Beta-Alanine:2-Oxoglutarate Aminotransferase (rxn00657_c), EC 2.6.1.19, 2.6.1.55
   2-Oxoglutarate + beta-Alanine → L-Glutamate + 3-Oxopropanoate  (cytosol)

7. 3-Hydroxypropionyl-CoA hydro-lyase (rxn32064_c), EC 4.2.1.116, 4.2.1.17
   3-Hydroxypropanoyl-CoA ⇌ Acrylyl-CoA + H2O  (cytosol)
   Genes: dex:HWD60_13890

Genes: sme:SMa0151, mme:Marme_2120, efu:HMPREF0351_12940, vni:VIBNI_A2557, dex:HWD60_13890, efl:EF62_2224, efau:EFAU085_02857